Purine and Pyrimidine Biosynthesis in Butyrivibrio proteoclasticus P18
Subsystem of EMBL GEMs Butyrivibrio proteoclasticus P18, a genome-scale metabolic model of Butyrivibrio proteoclasticus P18. It holds 23 reactions and 25 genes.
The model file names no subsystems; reactions are grouped by the subsystem or pathway that their identifiers have in BiGG, VMH, KEGG or MetaCyc, so a group may be only a fragment of its pathway.

1. Adenylosuccinate synthase, EC 6.3.4.4
   L-Aspartate + GTP + IMP => N6-(1,2-Dicarboxyethyl)-AMP + GDP + 2 H+ + Phosphate  (cytosol)
   Genes: WP_074891223.1

2. Adenylsuccinate lyase, EC 4.3.2.2
   N6-(1,2-Dicarboxyethyl)-AMP <=> AMP + Fumarate  (cytosol)
   Genes: WP_074889727.1

3. Adenylosuccinate lyase, EC 4.3.2.2
   (S)-2-[5-Amino-1-(5-phospho-D-ribosyl)imidazole-4-carboxamido]succinate <=> 5-Amino-1-(5-Phospho-D-ribosyl)imidazole-4-carboxamide + Fumarate  (cytosol)
   Genes: WP_074889727.1

4. Phosphoribosylaminoimidazolecarboxamide formyltransferase, EC 2.1.2.3
   10-Formyltetrahydrofolate + 5-Amino-1-(5-Phospho-D-ribosyl)imidazole-4-carboxamide <=> 5-Formamido-1-(5-phospho-D-ribosyl)imidazole-4-carboxamide + 5,6,7,8-Tetrahydrofolate  (cytosol)
   Genes: WP_026663877.1

5. IMP cyclohydrolase, EC 3.5.4.10
   H2O + IMP <=> 5-Formamido-1-(5-phospho-D-ribosyl)imidazole-4-carboxamide  (cytosol)
   Genes: WP_026663877.1

6. Phosphoribosylglycinamide formyltransferase, EC 2.1.2.2
   10-Formyltetrahydrofolate + N1-(5-Phospho-D-ribosyl)glycinamide <=> N2-Formyl-N1-(5-phospho-D-ribosyl)glycinamide + H+ + 5,6,7,8-Tetrahydrofolate  (cytosol)
   Genes: WP_074886321.1

7. Phosphoribosylformylglycinamidine synthase, EC 6.3.5.3
   ATP + N2-Formyl-N1-(5-phospho-D-ribosyl)glycinamide + L-Glutamine + H2O => ADP + 2-(Formamido)-N1-(5-phospho-D-ribosyl)acetamidine + L-Glutamate + H+ + Phosphate  (cytosol)
   Genes: WP_074884803.1

8. Phosphoribosylaminoimidazole synthase, EC 6.3.3.1
   ATP + 2-(Formamido)-N1-(5-phospho-D-ribosyl)acetamidine => ADP + 5-amino-1-(5-phospho-D-ribosyl)imidazole + 2 H+ + Phosphate  (cytosol)
   Genes: WP_074886450.1

9. Phosphoribosylaminoimidazole carboxylase, EC 6.3.4.18
   5-amino-1-(5-phospho-D-ribosyl)imidazole + ATP + Bicarbonate => 5-phosphoribosyl-5-carboxyaminoimidazole + ADP + H+ + Phosphate  (cytosol)
   Genes: WP_074886299.1

10. Phosphoribosylaminoimidazole carboxylase (mutase rxn), EC 5.4.99.18
   5-amino-1-(5-phospho-D-ribosyl)imidazole-4-carboxylate <=> 5-phosphoribosyl-5-carboxyaminoimidazole  (cytosol)
   Genes: WP_074886299.1

11. Aspartate carbamoyltransferase, EC 2.1.3.2
   L-Aspartate + Carbamoyl phosphate => N-Carbamoyl-L-aspartate + H+ + Phosphate  (cytosol)
   Genes: WP_074885956.1 and WP_074886077.1

12. Dihydroorotase, EC 3.5.2.3
   (S)-Dihydroorotate + H2O <=> N-Carbamoyl-L-aspartate + H+  (cytosol)
   Genes: WP_074887811.1

13. CTP synthase (glutamine), EC 6.3.4.2
   ATP + L-Glutamine + H2O + UTP => ADP + CTP + L-Glutamate + 2 H+ + Phosphate  (cytosol)
   Genes: WP_074888549.1

14. Dihydoorotic acid dehydrogenase  irreversible, EC 1.3.99.11
   (S)-Dihydroorotate + O2 => Hydrogen peroxide + Orotate  (cytosol)
   Genes: WP_074887805.1 and WP_074887808.1

15. Orotate phosphoribosyltransferase, EC 2.4.2.10
   Orotidine 5'-phosphate + Diphosphate <=> Orotate + 5-Phospho-alpha-D-ribose 1-diphosphate  (cytosol)
   Genes: WP_074885045.1 or WP_074886315.1

16. Glutamine phosphoribosyldiphosphate amidotransferase, EC 2.4.2.14
   L-Glutamine + H2O + 5-Phospho-alpha-D-ribose 1-diphosphate => L-Glutamate + Diphosphate + 5-Phospho-beta-D-ribosylamine  (cytosol)
   Genes: WP_074884912.1 or WP_074888302.1 or WP_074889730.1

17. Phosphoribosylglycinamide synthase, EC 6.3.4.13
   ATP + Glycine + 5-Phospho-beta-D-ribosylamine <=> ADP + N1-(5-Phospho-D-ribosyl)glycinamide + H+ + Phosphate  (cytosol)
   Genes: WP_074886324.1

18. GAR transformylase-T, EC 2.1.2.-
   ATP + Formate + N1-(5-Phospho-D-ribosyl)glycinamide => ADP + N2-Formyl-N1-(5-phospho-D-ribosyl)glycinamide + H+ + Phosphate  (cytosol)
   Genes: WP_074882674.1

19. IMP dehydrogenase, EC 1.1.1.205
   H2O + IMP + NAD+ => H+ + NADH + Xanthosine 5'-phosphate  (cytosol)
   Genes: WP_074886141.1

20. GMP synthase, EC 6.3.5.2
   ATP + L-Glutamine + H2O + Xanthosine 5'-phosphate => AMP + L-Glutamate + GMP + 2 H+ + Diphosphate  (cytosol)
   Genes: WP_074887775.1

21. Guanylate kinase  GMPdATP, EC 2.7.4.8
   DATP + GMP <=> DADP + GDP  (cytosol)
   Genes: WP_074887520.1

22. Orotidine-5'-phosphate decarboxylase, EC 4.1.1.23
   H+ + Orotidine 5'-phosphate => CO2 + UMP  (cytosol)
   Genes: WP_074886312.1

23. Phosphoribosylaminoimidazolesuccinocarboxamide synthase, EC 6.3.2.6
   5-amino-1-(5-phospho-D-ribosyl)imidazole-4-carboxylate + L-Aspartate + ATP => (S)-2-[5-Amino-1-(5-phospho-D-ribosyl)imidazole-4-carboxamido]succinate + ADP + H+ + Phosphate  (cytosol)
   Genes: WP_074886010.1

Genes: WP_074889727.1, WP_074891223.1, WP_026663877.1, WP_074886299.1, WP_074885956.1, WP_074886077.1, WP_074888549.1, WP_074887805.1, WP_074887808.1, WP_074887811.1, WP_074886321.1, WP_074882674.1, WP_074887520.1, WP_074884912.1, WP_074888302.1, WP_074889730.1, WP_074887775.1, WP_074886141.1, WP_074886312.1, WP_074885045.1, WP_074886315.1, WP_074886324.1, WP_074886450.1, WP_074886010.1, WP_074884803.1